Metabolic pathways - Leptospira tipperaryensis (part 5 of 6)
KEGG pathway laj01100
Organism: Leptospira tipperaryensis (Prokaryotes > Bacteria > Spirochaetota > Leptospira)
Genes are placed on KEGG's reference pathway by orthology. The organism may not use every step.

Further reactions
* GDP-4-dehydro-6-deoxy-D-mannose <=> GDP-L-fucose. GDP-L-fucose + NADP+ <=> GDP-4-dehydro-6-deoxy-D-mannose + NADPH + H+ (R05692, EC 1.1.1.271). Catalysed by GDP-L-fucose synthase: A0128_07295.
* Hexadecanoic acid <=> Palmitoyl-CoA. ATP + Hexadecanoic acid + CoA <=> AMP + Palmitoyl-CoA + Diphosphate (R01280, EC 6.2.1.3). Catalysed by long-chain-fatty-acid---CoA ligase: A0128_00485, A0128_01115, A0128_03615, A0128_09375, A0128_10555, A0128_18465, A0128_20630.
* Ubiquinone + NADH + H+ => Ubiquinol + NAD+. Ubiquinone + NADH + H+ + 4 H+ <=> Ubiquinol + NAD+ + 4 H+ (R11945, EC 7.1.1.2). Catalysed by NADH-quinone oxidoreductase subunit A: A0128_14170; NADH-quinone oxidoreductase subunit B: A0128_14165; NADH-quinone oxidoreductase subunit C: A0128_14160; NADH-quinone oxidoreductase subunit D: A0128_14155; NADH-quinone oxidoreductase subunit E: A0128_14150; NADH-quinone oxidoreductase subunit F: A0128_14145; NADH-quinone oxidoreductase subunit G: A0128_00730; NADH-quinone oxidoreductase subunit H: A0128_14140; NADH-quinone oxidoreductase subunit I: A0128_00735; NADH-quinone oxidoreductase subunit J: A0128_14135; NADH-quinone oxidoreductase subunit K: A0128_14130; NADH-quinone oxidoreductase subunit L: A0128_14125; NADH-quinone oxidoreductase subunit M: A0128_14120; NADH-quinone oxidoreductase subunit N: A0128_14115.
* D-Ribose 5-phosphate <=> 5-Phospho-alpha-D-ribose 1-diphosphate. ATP + D-Ribose 5-phosphate <=> AMP + 5-Phospho-alpha-D-ribose 1-diphosphate (R01049, EC 2.7.6.1). Catalysed by ribose-phosphate pyrophosphokinase: A0128_17160, A0128_17350.
* 2-Oxoadipate <=> Glutaryl-CoA. 2-Oxoadipate + CoA + NAD+ <=> Glutaryl-CoA + CO2 + NADH + H+ (R01933, EC 1.2.1.-). Catalysed by dihydrolipoyl dehydrogenase: A0128_05480, A0128_12175; 2-oxoglutarate dehydrogenase E2 component (dihydrolipoamide succinyltransferase): A0128_05475.
* Malonyl-[acyl-carrier protein] + Hexadecanoyl-[acp] <=> 3-Oxostearoyl-[acp]. Hexadecanoyl-[acp] + Malonyl-[acyl-carrier protein] <=> 3-Oxostearoyl-[acp] + Acyl-carrier protein + CO2 (R07762, EC 2.3.1.179). Catalysed by 3-oxoacyl-[acyl-carrier-protein] synthase II: A0128_14610.
* 3-Oxostearoyl-[acp] <=> (3R)-3-Hydroxyoctadecanoyl-[acyl-carrier protein]. 3-Oxostearoyl-[acp] + NADPH + H+ <=> (3R)-3-Hydroxyoctadecanoyl-[acyl-carrier protein] + NADP+ (R07763, EC 1.1.1.100). Catalysed by 3-oxoacyl-[acyl-carrier protein] reductase: A0128_00085, A0128_05670, A0128_07330, fabG, A0128_14380, A0128_16300.
* Octanoic acid <=> [Lipoyl-carrier protein E2]-N6-octanoyl-L-lysine. ATP + Octanoic acid + Lipoyl-carrier protein E2 <=> [Lipoyl-carrier protein E2]-N6-octanoyl-L-lysine + AMP + Diphosphate (R12429, EC 6.3.1.20). Catalysed by lipoate---protein ligase: A0128_05450.
* Retinol <=> Retinal. Retinol + NAD+ <=> Retinal + NADH + H+ (R02124, EC 1.1.1.1). Catalysed by alcohol dehydrogenase, propanol-preferring: A0128_04240.
* CoA <=> Acyl-carrier protein. CoA + Apo-[acyl-carrier protein] <=> Adenosine 3',5'-bisphosphate + Acyl-carrier protein (R01625, EC 2.7.8.7). Catalysed by holo-[acyl-carrier protein] synthase: acpS (A0128_06345).
* Pantetheine 4'-phosphate <=> Dephospho-CoA. Dephospho-CoA + H2O <=> Pantetheine 4'-phosphate + AMP (R03036, EC 3.6.1.9). Catalysed by nucleoside triphosphate diphosphatase: A0128_01385.
* Acetoacetyl-CoA <=> Acetoacetate. Succinyl-CoA + Acetoacetate <=> Succinate + Acetoacetyl-CoA (R00410, EC 2.8.3.5). Catalysed by 3-oxoacid CoA-transferase subunit A: A0128_14635.
* Acetoacetyl-CoA <=> Acetoacetate. ATP + Acetoacetate + CoA <=> AMP + Diphosphate + Acetoacetyl-CoA (R01357, EC 6.2.1.16). Catalysed by acetoacetyl-CoA synthetase: A0128_13450.
* Episterol <=> 5,7,24(28)-Ergostatrienol. Episterol + 2 Ferrocytochrome b5 + Oxygen + 2 H+ <=> 5,7,24(28)-Ergostatrienol + 2 Ferricytochrome b5 + 2 H2O (R07505). Catalysed by Delta7-sterol 5-desaturase: A0128_16330.
* Propanoyl-CoA <=> 2-Methylacetoacetyl-CoA. Propanoyl-CoA + Acetyl-CoA <=> CoA + 2-Methylacetoacetyl-CoA (R00927, EC 2.3.1.16). Catalysed by acetyl-CoA acyltransferase: A0128_01130, A0128_12005.
* L-Glutamate <=> L-Glutamine. L-Glutamine + H2O <=> L-Glutamate + Ammonia (R00256, EC 3.5.1.2, 6.3.5.5). Catalysed by carbamoyl-phosphate synthase large subunit: A0128_05160; carbamoyl-phosphate synthase small subunit: A0128_05510; phosphoribosylformylglycinamidine synthase subunit PurQ / glutaminase: A0128_15545.
* 2-Oxoglutaramate <=> 2-Oxoglutarate. 2-Oxoglutaramate + H2O <=> 2-Oxoglutarate + Ammonia (R00269, EC 3.5.1.3). Catalysed by omega-amidase: A0128_01025.
* L-Glutamate <=> D-Glutamate (R00260, EC 5.1.1.3). Catalysed by glutamate racemase: A0128_13180.
* 2-Oxoglutarate <=> L-Glutamate. 2 L-Glutamate + NADP+ <=> L-Glutamine + 2-Oxoglutarate + NADPH + H+ (R00114, EC 1.4.1.13). Catalysed by glutamate synthase (NADPH) large chain: A0128_06205.
* L-Glutamate <=> (S)-1-Pyrroline-5-carboxylate. (S)-1-Pyrroline-5-carboxylate + NAD+ + 2 H2O <=> L-Glutamate + NADH + H+ (R00707, EC 1.2.1.88). Catalysed by RHH-type transcriptional regulator, proline utilization regulon repressor / proline dehydrogenase / delta 1-pyrroline-5-carboxylate dehydrogenase: A0128_04075.
* (4R)-4-Hydroxy-2-oxoglutarate <=> L-erythro-4-Hydroxyglutamate. L-erythro-4-Hydroxyglutamate + 2-Oxoglutarate <=> (4R)-4-Hydroxy-2-oxoglutarate + L-Glutamate (R05052, EC 2.6.1.1). Catalysed by aspartate aminotransferase: A0128_09175.
* L-erythro-4-Hydroxyglutamate <=> L-1-Pyrroline-3-hydroxy-5-carboxylate. L-1-Pyrroline-3-hydroxy-5-carboxylate + NAD+ + 2 H2O <=> L-erythro-4-Hydroxyglutamate + NADH + H+ (R04444, EC 1.2.1.88). Catalysed by RHH-type transcriptional regulator, proline utilization regulon repressor / proline dehydrogenase / delta 1-pyrroline-5-carboxylate dehydrogenase: A0128_04075.
* L-erythro-4-Hydroxyglutamate <=> L-1-Pyrroline-3-hydroxy-5-carboxylate. L-1-Pyrroline-3-hydroxy-5-carboxylate + NADP+ + 2 H2O <=> L-erythro-4-Hydroxyglutamate + NADPH + H+ (R04445, EC 1.2.1.88). Catalysed by RHH-type transcriptional regulator, proline utilization regulon repressor / proline dehydrogenase / delta 1-pyrroline-5-carboxylate dehydrogenase: A0128_04075.
* L-erythro-4-Hydroxyglutamate <=> L-4-Hydroxyglutamate semialdehyde. L-erythro-4-Hydroxyglutamate + NADH + H+ <=> L-4-Hydroxyglutamate semialdehyde + NAD+ + H2O (R05051, EC 1.2.1.88). Catalysed by RHH-type transcriptional regulator, proline utilization regulon repressor / proline dehydrogenase / delta 1-pyrroline-5-carboxylate dehydrogenase: A0128_04075.
* Acetate <=> Acetyl adenylate. ATP + Acetate <=> Diphosphate + Acetyl adenylate (R00316, EC 6.2.1.1). Catalysed by acetyl-CoA synthetase: A0128_18905.
* Acetyl adenylate <=> Acetyl-CoA. Acetyl adenylate + CoA <=> AMP + Acetyl-CoA (R00236, EC 6.2.1.1). Catalysed by acetyl-CoA synthetase: A0128_18905.
* Acetaldehyde <=> Acetate. Acetaldehyde + NAD+ + H2O <=> Acetate + NADH + H+ (R00710, EC 1.2.1.3). Catalysed by aldehyde dehydrogenase (NAD+): A0128_15090.
* Acetyl phosphate <=> Acetate. Acetyl phosphate + H2O <=> Acetate + Orthophosphate (R00317, EC 3.6.1.7). Catalysed by acylphosphatase: A0128_02400.
* Pyruvate <=> Acetyl-CoA. Pyruvate + CoA + NAD+ <=> Acetyl-CoA + CO2 + NADH + H+ (R00209, EC 1.2.1.104). Catalysed by pyruvate dehydrogenase E1 component subunit alpha: A0128_08695; pyruvate dehydrogenase E1 component subunit beta: A0128_08690; dihydrolipoyl dehydrogenase: A0128_05480, A0128_12175; pyruvate dehydrogenase E2 component (dihydrolipoyllysine-residue acetyltransferase): A0128_08685.
* L-Cysteate <=> 3-Sulfopyruvate. L-Cysteate + 2-Oxoglutarate <=> 3-Sulfopyruvate + L-Glutamate (R02433, EC 2.6.1.1). Catalysed by aspartate aminotransferase: A0128_09175.
* D-Alanine <=> D-Alanyl-D-alanine. ATP + 2 D-Alanine <=> ADP + Orthophosphate + D-Alanyl-D-alanine (R01150, EC 6.3.2.4). Catalysed by D-alanine-D-alanine ligase: A0128_08815, A0128_12035.
* Pyruvate <=> Mercaptopyruvate. Mercaptopyruvate + Thioredoxin <=> Hydrogen sulfide + Pyruvate + Thioredoxin disulfide (R03105, EC 2.8.1.2). Catalysed by thiosulfate/3-mercaptopyruvate sulfurtransferase: A0128_04110, A0128_11900, A0128_11950, A0128_12285.
* 3-Sulfinylpyruvate <=> 3-Sulfino-L-alanine. 3-Sulfino-L-alanine + 2-Oxoglutarate <=> 3-Sulfinylpyruvate + L-Glutamate (R02619, EC 2.6.1.1). Catalysed by aspartate aminotransferase: A0128_09175.
* L-Cysteine + [Enzyme]-cysteine <=> [Enzyme]-S-sulfanylcysteine. [Enzyme]-cysteine + L-Cysteine <=> [Enzyme]-S-sulfanylcysteine + L-Alanine (R07460, EC 2.8.1.7). Catalysed by cysteine desulfurase: A0128_10340.
* Mercaptopyruvate <=> L-Cysteine. L-Cysteine + 2-Oxoglutarate <=> Mercaptopyruvate + Glutamate (R00896, EC 2.6.1.1). Catalysed by aspartate aminotransferase: A0128_09175.
* Phosphoenolpyruvate <=> Pyruvate. Nucleoside triphosphate + Pyruvate <=> NDP + Phosphoenolpyruvate (R02320, EC 2.7.1.40). Catalysed by pyruvate kinase: A0128_05715, A0128_21655.
* Oxaloacetate <=> L-Aspartate. L-Aspartate + H2O + Oxygen <=> Oxaloacetate + Ammonia + Hydrogen peroxide (R00357, EC 1.4.3.16). Catalysed by L-aspartate oxidase: A0128_07140.
* 2-Oxoglutarate <=> Succinyl-CoA. 2-Oxoglutarate + CoA + NAD+ <=> Succinyl-CoA + CO2 + NADH + H+ (R08549, EC 1.2.1.105). Catalysed by 2-oxoglutarate dehydrogenase E1 component: A0128_05485; dihydrolipoyl dehydrogenase: A0128_05480, A0128_12175; 2-oxoglutarate dehydrogenase E2 component (dihydrolipoamide succinyltransferase): A0128_05475.
* D-Glutamate <=> D-Glutamine. D-Glutamine + H2O <=> D-Glutamate + Ammonia (R01579, EC 3.5.1.2). Catalysed by phosphoribosylformylglycinamidine synthase subunit PurQ / glutaminase: A0128_15545.
* 5'-Methylthioadenosine <=> 5'-S-Methyl-5'-thioinosine. 5'-Methylthioadenosine + H2O <=> 5'-S-Methyl-5'-thioinosine + Ammonia (R09660, EC 3.5.4.31). Catalysed by 5-methylthioadenosine/S-adenosylhomocysteine deaminase: A0128_02150.
* 4-Hydroxybutanoic acid <=> 4-Hydroxybutyryl-CoA. 4-Hydroxybutanoic acid + Acetyl-CoA <=> 4-Hydroxybutyryl-CoA + Acetate (R05336, EC 2.8.3.-). Catalysed by 4-hydroxybutyrate CoA-transferase: A0128_21355.
* 2-Methylpropanoyl-CoA <=> 2-Methylprop-2-enoyl-CoA. 2-Methylpropanoyl-CoA + Acceptor <=> 2-Methylprop-2-enoyl-CoA + Reduced acceptor (R02661, EC 1.3.8.7). Catalysed by acyl-CoA dehydrogenase: A0128_04200, A0128_04625, A0128_08400, A0128_15220, A0128_17435.
* (S)-3-Hydroxyisobutyrate <=> (S)-Methylmalonate semialdehyde. (S)-3-Hydroxyisobutyrate + NAD+ <=> (S)-Methylmalonate semialdehyde + NADH + H+ (R05066, EC 1.1.1.31). Catalysed by 3-hydroxyisobutyrate dehydrogenase: A0128_08790.
* (S)-Methylmalonate semialdehyde <=> Methylmalonate. (S)-Methylmalonate semialdehyde + NAD+ + H2O <=> Methylmalonate + NADH + H+ (R03869, EC 1.2.1.3). Catalysed by aldehyde dehydrogenase (NAD+): A0128_15090.
* 2-Phenylacetamide <=> Phenylacetic acid. 2-Phenylacetamide + H2O <=> Phenylacetic acid + Ammonia (R02540, EC 3.5.1.4). Catalysed by amidase: A0128_14215.
* Itaconate <=> Itaconyl-CoA. ATP + Itaconate + CoA <=> ADP + Orthophosphate + Itaconyl-CoA (R02404, EC 6.2.1.5). Catalysed by succinyl-CoA synthetase alpha subunit: A0128_06065; succinyl-CoA synthetase beta subunit: A0128_06070.
* Glycerone phosphate <=> Methylglyoxal. Glycerone phosphate <=> Methylglyoxal + Orthophosphate (R01016, EC 4.2.3.3). Catalysed by methylglyoxal synthase: A0128_14775.
* GTP <=> GMP. GTP + H2O <=> GMP + Diphosphate (R00426, EC 3.6.1.9). Catalysed by nucleoside triphosphate diphosphatase: A0128_01385.
* GTP <=> Guanosine 3'-diphosphate 5'-triphosphate. ATP + GTP <=> AMP + Guanosine 3'-diphosphate 5'-triphosphate (R00429, EC 2.7.6.5). Catalysed by GTP diphosphokinase / guanosine-3',5'-bis(diphosphate) 3'-diphosphatase: A0128_04290, A0128_13270.
* Guanosine 3'-diphosphate 5'-triphosphate <=> Guanosine 3',5'-bis(diphosphate). Guanosine 3'-diphosphate 5'-triphosphate + H2O <=> Guanosine 3',5'-bis(diphosphate) + Orthophosphate (R03409, EC 3.6.1.11, 3.6.1.40). Catalysed by exopolyphosphatase / guanosine-5'-triphosphate,3'-diphosphate pyrophosphatase: A0128_13515.
* Guanosine 3',5'-bis(diphosphate) <=> GDP. Guanosine 3',5'-bis(diphosphate) + H2O <=> GDP + Diphosphate (R00336, EC 3.1.7.2). Catalysed by GTP diphosphokinase / guanosine-3',5'-bis(diphosphate) 3'-diphosphatase: A0128_04290, A0128_13270.
* GDP <=> GTP. GTP + Pyruvate <=> GDP + Phosphoenolpyruvate (R00430, EC 2.7.1.40). Catalysed by pyruvate kinase: A0128_05715, A0128_21655.
* GTP <=> 3',5'-Cyclic GMP. GTP <=> 3',5'-Cyclic GMP + Diphosphate (R00434, EC 4.6.1.1). Catalysed by adenylate cyclase: A0128_00110, A0128_02675, A0128_02905, A0128_03990, A0128_05910, A0128_06180, A0128_06425, A0128_07095, A0128_08260, A0128_08955, A0128_10640, A0128_11300, A0128_11785, A0128_12365, A0128_13095, A0128_14360, A0128_15145, A0128_16910, A0128_16915, A0128_16920, A0128_16935, A0128_16955, A0128_17830, A0128_20640, A0128_20760.
* Guanine <=> GMP. GMP + Diphosphate <=> Guanine + 5-Phospho-alpha-D-ribose 1-diphosphate (R01229, EC 2.4.2.8). Catalysed by hypoxanthine phosphoribosyltransferase: A0128_18930.
* Xanthine <=> Xanthosine 5'-phosphate. Xanthosine 5'-phosphate + Diphosphate <=> Xanthine + 5-Phospho-alpha-D-ribose 1-diphosphate (R02142, EC 2.4.2.8). Catalysed by hypoxanthine phosphoribosyltransferase: A0128_18930.
* Xanthosine 5'-phosphate <=> Xanthosine. Xanthosine 5'-phosphate + H2O <=> Xanthosine + Orthophosphate (R02719, EC 3.1.3.5). Catalysed by 5'/3'-nucleotidase: A0128_16640.
* Xanthosine <=> Xanthine. Xanthosine + Orthophosphate <=> Xanthine + alpha-D-Ribose 1-phosphate (R02297, EC 2.4.2.1). Catalysed by purine/pyrimidine-nucleoside phosphorylase: A0128_01640.
* dGTP <=> dGMP. dGTP + H2O <=> dGMP + Diphosphate (R01855, EC 3.6.1.-). Catalysed by XTP/dITP diphosphohydrolase: A0128_02685.
* dGTP <=> Deoxyguanosine. dGTP + H2O <=> Deoxyguanosine + Triphosphate (R01856, EC 3.1.5.1). Catalysed by dGTPase: A0128_10365.
* Deoxyguanosine <=> dGMP. dGMP + H2O <=> Deoxyguanosine + Orthophosphate (R01968, EC 3.1.3.5). Catalysed by 5'/3'-nucleotidase: A0128_16640.
* Folinic acid <=> 5,10-Methenyltetrahydrofolate. ATP + Folinic acid + H+ <=> ADP + Orthophosphate + 5,10-Methenyltetrahydrofolate (R02301, EC 6.3.3.2). Catalysed by 5-formyltetrahydrofolate cyclo-ligase: A0128_05545.
* Tetrahydrofolate <=> 10-Formyltetrahydrofolate. L-Methionyl-tRNA + 10-Formyltetrahydrofolate <=> Tetrahydrofolate + N-Formylmethionyl-tRNA (R03940, EC 2.1.2.9). Catalysed by methionyl-tRNA formyltransferase: A0128_09890.
* Tetrahydrofolate <=> 5,10-Methenyltetrahydrofolate. 5'-Phosphoribosylglycinamide + 5,10-Methenyltetrahydrofolate + H2O <=> 5'-Phosphoribosyl-N-formylglycinamide + Tetrahydrofolate (R04326, EC 2.1.2.2). Catalysed by phosphoribosylglycinamide formyltransferase 1: A0128_10400.
* L-Methionine <=> Methanethiol. O-Acetyl-L-homoserine + Methanethiol <=> L-Methionine + Acetate (R00651, EC 2.5.1.49). Catalysed by O-acetylhomoserine (thiol)-lyase: A0128_08830.
* Thiosulfate <=> Sulfite. Thiosulfate + Cyanide ion <=> Sulfite + Thiocyanate (R01931, EC 2.8.1.1). Catalysed by thiosulfate/3-mercaptopyruvate sulfurtransferase: A0128_04110, A0128_11900, A0128_11950, A0128_12285; thiosulfate sulfurtransferase: A0128_04465.
* Adenylyl sulfate <=> P1,P4-Bis(5'-adenosyl)tetraphosphate. Adenylyl sulfate + ATP <=> Sulfate + P1,P4-Bis(5'-adenosyl)tetraphosphate (R01618, EC 2.7.7.53). Catalysed by ATP adenylyltransferase: A0128_04460.
* Adenosine <=> Adenine. Adenosine + Orthophosphate <=> Adenine + alpha-D-Ribose 1-phosphate (R01561, EC 2.4.2.1). Catalysed by purine-nucleoside/S-methyl-5'-thioadenosine phosphorylase / adenosine deaminase: A0128_09265; purine/pyrimidine-nucleoside phosphorylase: A0128_01640.
* AMP <=> Adenine. AMP + Diphosphate <=> Adenine + 5-Phospho-alpha-D-ribose 1-diphosphate (R00190, EC 2.4.2.7). Catalysed by adenine phosphoribosyltransferase: A0128_21135.
* P1,P4-Bis(5'-adenosyl)tetraphosphate <=> ADP. ADP + ATP <=> Orthophosphate + P1,P4-Bis(5'-adenosyl)tetraphosphate (R00126, EC 2.7.7.53). Catalysed by ATP adenylyltransferase: A0128_04460.
* ATP <=> AMP. ATP + H2O <=> AMP + Diphosphate (R00087, EC 3.6.1.9). Catalysed by nucleoside triphosphate diphosphatase: A0128_01385.
* ATP <=> 3',5'-Cyclic AMP. ATP <=> 3',5'-Cyclic AMP + Diphosphate (R00089, EC 4.6.1.1). Catalysed by adenylate cyclase: A0128_00110, A0128_02675, A0128_02905, A0128_03990, A0128_05910, A0128_06180, A0128_06425, A0128_07095, A0128_08260, A0128_08955, A0128_10640, A0128_11300, A0128_11785, A0128_12365, A0128_13095, A0128_14360, A0128_15145, A0128_16910, A0128_16915, A0128_16920, A0128_16935, A0128_16955, A0128_17830, A0128_20640, A0128_20760.
* dATP <=> dADP. dATP + Pyruvate <=> dADP + Phosphoenolpyruvate (R01138, EC 2.7.1.40). Catalysed by pyruvate kinase: A0128_05715, A0128_21655.
* dADP <=> dAMP. ATP + dAMP <=> ADP + dADP (R01547, EC 2.7.4.3). Catalysed by adenylate kinase: A0128_15700.
* dAMP <=> Deoxyadenosine. dAMP + H2O <=> Deoxyadenosine + Orthophosphate (R02088, EC 3.1.3.5). Catalysed by 5'/3'-nucleotidase: A0128_16640.
* S-Sulfanylglutathione <=> Sulfite. S-Sulfanylglutathione + Oxygen + H2O <=> Glutathione + Sulfite (R08678, EC 1.13.11.18). Catalysed by sulfur dioxygenase: A0128_07105.
* Cob(I)yrinate a,c diamide <=> Adenosyl cobyrinate a,c diamide. Cob(I)yrinate a,c diamide + ATP <=> Adenosyl cobyrinate a,c diamide + Triphosphate (R05220, EC 2.5.1.17). Catalysed by cob(I)alamin adenosyltransferase: A0128_09795; cob(I)alamin adenosyltransferase: A0128_21235.
* 1-(5'-Phosphoribosyl)-5-amino-4-imidazolecarboxamide <=> 5-Amino-4-imidazolecarboxyamide. 1-(5'-Phosphoribosyl)-5-amino-4-imidazolecarboxamide + Diphosphate <=> 5-Amino-4-imidazolecarboxyamide + 5-Phospho-alpha-D-ribose 1-diphosphate (R04378, EC 2.4.2.7). Catalysed by adenine phosphoribosyltransferase: A0128_21135.
* IMP <=> Hypoxanthine. IMP + Diphosphate <=> Hypoxanthine + 5-Phospho-alpha-D-ribose 1-diphosphate (R01132, EC 2.4.2.8). Catalysed by hypoxanthine phosphoribosyltransferase: A0128_18930.
* Dimethylallyl diphosphate <=> tRNA containing 6-isopentenyladenosine. Dimethylallyl diphosphate + tRNA adenine <=> Diphosphate + tRNA containing 6-isopentenyladenosine (R01122, EC 2.5.1.75). Catalysed by tRNA dimethylallyltransferase: A0128_07165.
* 3-Methyl-2-oxobutanoic acid <=> L-Valine. L-Valine + Pyruvate <=> 3-Methyl-2-oxobutanoic acid + L-Alanine (R01215, EC 2.6.1.66). Catalysed by valine--pyruvate aminotransferase: A0128_00785; alanine-synthesizing transaminase: A0128_13185, A0128_18565.
* D-Fructose 1-phosphate <=> Glycerone phosphate. D-Fructose 1-phosphate <=> Glycerone phosphate + D-Glyceraldehyde (R02568, EC 4.1.2.13). Catalysed by fructose-bisphosphate aldolase, class I: A0128_07220.
* alpha-D-Glucose <=> beta-D-Glucose (R01602, EC 5.1.3.3). Catalysed by aldose 1-epimerase: A0128_09165.
* beta-D-Glucose <=> beta-D-Glucose 6-phosphate. ATP + beta-D-Glucose <=> ADP + beta-D-Glucose 6-phosphate (R01600, EC 2.7.1.2). Catalysed by glucokinase: A0128_14575.
* CTP <=> CMP. CTP + H2O <=> CMP + Diphosphate (R00515, EC 3.6.1.9, 3.6.1.-). Catalysed by nucleoside triphosphate diphosphatase: A0128_01385; nucleoside triphosphate pyrophosphatase: A0128_00070.
* CMP <=> Cytidine. CMP + H2O <=> Cytidine + Orthophosphate (R00511, EC 3.1.3.5). Catalysed by 5'/3'-nucleotidase: A0128_16640.
* Cytidine <=> Cytosine. Cytidine + Orthophosphate <=> Cytosine + alpha-D-Ribose 1-phosphate (R02296, EC 2.4.2.2). Catalysed by purine/pyrimidine-nucleoside phosphorylase: A0128_01640.
* CDP <=> CMP. ATP + CMP <=> ADP + CDP (R00512, EC 2.7.4.25). Catalysed by CMP/dCMP kinase: A0128_05595.
* dCTP <=> dUTP. dCTP + H2O <=> dUTP + Ammonia (R02325, EC 3.5.4.13). Catalysed by dCTP deaminase: A0128_00320.
* dUDP <=> dUMP. ATP + dUMP <=> ADP + dUDP (R02098, EC 2.7.4.9). Catalysed by dTMP kinase: A0128_05090.
* L-Lysine <=> (3S)-3,6-Diaminohexanoate (R00461, EC 5.4.3.2). Catalysed by lysine 2,3-aminomutase: A0128_12040, A0128_21430.
* L-Serine <=> 5,10-Methylenetetrahydromethanopterin. L-Serine + 5,6,7,8-Tetrahydromethanopterin <=> 5,10-Methylenetetrahydromethanopterin + Glycine + H2O (R09099, EC 2.1.2.1). Catalysed by glycine hydroxymethyltransferase: glyA.
* Chitobiose <=> N-Acetyl-D-glucosamine. Chitobiose + H2O <=> 2 N-Acetyl-D-glucosamine (R00022, EC 3.2.1.52). Catalysed by beta-N-acetylhexosaminidase: A0128_11435, A0128_20110.
* Uroporphyrinogen I <=> Coproporphyrinogen I. Uroporphyrinogen I <=> Coproporphyrinogen I + 4 CO2 (R04972, EC 4.1.1.37). Catalysed by uroporphyrinogen decarboxylase: A0128_19425.
* Heme <=> Heme O. Heme + H2O + trans,trans-Farnesyl diphosphate <=> Heme O + Diphosphate (R07411, EC 2.5.1.141). Catalysed by heme o synthase: A0128_18335.
* Heme O <=> Heme A. Heme O + H2O + 2 Acceptor <=> Heme A + 2 Reduced acceptor (R07412, EC 1.17.99.9). Catalysed by heme a synthase: A0128_18330.
* Heme <=> Biliverdin. Heme + 6 Reduced ferredoxin + 3 Oxygen + 6 H+ <=> Biliverdin + Fe2+ + CO + 6 Oxidized ferredoxin + 3 H2O (R11579, EC 1.14.15.20). Catalysed by heme oxygenase (biliverdin-producing, ferredoxin): A0128_21105.
* Hydroxyproline <=> L-1-Pyrroline-3-hydroxy-5-carboxylate. Hydroxyproline + NAD+ <=> L-1-Pyrroline-3-hydroxy-5-carboxylate + NADH + H+ (R03291, EC 1.5.1.2). Catalysed by pyrroline-5-carboxylate reductase: A0128_12470.
* Hydroxyproline <=> L-1-Pyrroline-3-hydroxy-5-carboxylate. Hydroxyproline + NADP+ <=> L-1-Pyrroline-3-hydroxy-5-carboxylate + NADPH + H+ (R03293, EC 1.5.1.2). Catalysed by pyrroline-5-carboxylate reductase: A0128_12470.
* alpha-D-Ribose 1-phosphate <=> D-Ribose 5-phosphate (R01057, EC 5.4.2.2). Catalysed by phosphoglucomutase: A0128_09285.
* UMP <=> UTP. UTP + H2O <=> UMP + Diphosphate (R00662, EC 3.6.1.9, 3.6.1.-). Catalysed by nucleoside triphosphate diphosphatase: A0128_01385; nucleoside triphosphate pyrophosphatase: A0128_00070.
* UMP <=> Uridine. UMP + H2O <=> Uridine + Orthophosphate (R00963, EC 3.1.3.5). Catalysed by 5'/3'-nucleotidase: A0128_16640.
* Thiamin diphosphate <=> Thiamin monophosphate. Thiamin diphosphate + H2O <=> Thiamin monophosphate + Orthophosphate (R00615, EC 3.6.1.-). Catalysed by ribosome biogenesis GTPase / thiamine phosphate phosphatase: A0128_00625, A0128_17810.
* Thiamin diphosphate <=> Thiamin triphosphate. Thiamin diphosphate + ADP <=> Thiamin triphosphate + AMP (R11319, EC 2.7.4.3). Catalysed by adenylate kinase: A0128_15700.
* Inositol 1-phosphate <=> myo-Inositol. Inositol 1-phosphate + H2O <=> myo-Inositol + Orthophosphate (R01185, EC 3.1.3.25). Catalysed by myo-inositol-1(or 4)-monophosphatase: A0128_00135, A0128_01050, A0128_10575.
* 2-Polyprenyl-6-methoxy-1,4-benzoquinone <=> 2-Polyprenyl-3-methyl-6-methoxy-1,4-benzoquinone. 2-Polyprenyl-6-methoxy-1,4-benzoquinone + S-Adenosyl-L-methionine <=> 2-Polyprenyl-3-methyl-6-methoxy-1,4-benzoquinone + S-Adenosyl-L-homocysteine (R08774). Catalysed by demethylmenaquinone methyltransferase / 2-methoxy-6-polyprenyl-1,4-benzoquinol methylase: A0128_20985.
* meso-2,6-Diaminoheptanedioate <=> UDP-N-acetylmuramoyl-L-alanyl-gamma-D-glutamyl-meso-2,6-diaminopimelate. ATP + UDP-N-acetylmuramoyl-L-alanyl-D-glutamate + meso-2,6-Diaminoheptanedioate <=> ADP + Orthophosphate + UDP-N-acetylmuramoyl-L-alanyl-gamma-D-glutamyl-meso-2,6-diaminopimelate (R02788, EC 6.3.2.13). Catalysed by UDP-N-acetylmuramoyl-L-alanyl-D-glutamate--2,6-diaminopimelate ligase: A0128_04480.
* UDP-N-acetylmuramoyl-L-alanyl-gamma-D-glutamyl-meso-2,6-diaminopimelate <=> UDP-N-acetylmuramoyl-L-alanyl-D-glutamyl-6-carboxy-L-lysyl-D-alanyl-D-alanine. ATP + UDP-N-acetylmuramoyl-L-alanyl-gamma-D-glutamyl-meso-2,6-diaminopimelate + D-Alanyl-D-alanine <=> ADP + Orthophosphate + UDP-N-acetylmuramoyl-L-alanyl-D-glutamyl-6-carboxy-L-lysyl-D-alanyl-D-alanine (R04617, EC 6.3.2.10). Catalysed by UDP-N-acetylmuramoyl-tripeptide--D-alanyl-D-alanine ligase: A0128_14445.
* UDP-N-acetylmuramoyl-L-alanyl-D-glutamyl-6-carboxy-L-lysyl-D-alanyl-D-alanine <=> Undecaprenyl-diphospho-N-acetylmuramoyl-L-alanyl-D-glutamyl-meso-2,6-diaminopimeloyl-D-alanyl-D-alanine. UDP-N-acetylmuramoyl-L-alanyl-D-glutamyl-6-carboxy-L-lysyl-D-alanyl-D-alanine + di-trans,poly-cis-Undecaprenyl phosphate <=> UMP + Undecaprenyl-diphospho-N-acetylmuramoyl-L-alanyl-D-glutamyl-meso-2,6-diaminopimeloyl-D-alanyl-D-alanine (R05630, EC 2.7.8.13). Catalysed by phospho-N-acetylmuramoyl-pentapeptide-transferase: mraY (A0128_04485).
* Undecaprenyl-diphospho-N-acetylmuramoyl-L-alanyl-D-glutamyl-meso-2,6-diaminopimeloyl-D-alanyl-D-alanine <=> Undecaprenyl-diphospho-N-acetylmuramoyl-(N-acetylglucosamine)-L-alanyl-D-glutamyl-meso-2,6-diaminopimeloyl-D-alanyl-D-alanine. Undecaprenyl-diphospho-N-acetylmuramoyl-L-alanyl-D-glutamyl-meso-2,6-diaminopimeloyl-D-alanyl-D-alanine + UDP-N-acetyl-alpha-D-glucosamine <=> Undecaprenyl-diphospho-N-acetylmuramoyl-(N-acetylglucosamine)-L-alanyl-D-glutamyl-meso-2,6-diaminopimeloyl-D-alanyl-D-alanine + UDP (R05032, EC 2.4.1.227). Catalysed by UDP-N-acetylglucosamine--N-acetylmuramyl-(pentapeptide) pyrophosphoryl-undecaprenol N-acetylglucosamine transferase: A0128_04495.
* UDP-glucose <=> D-Glucose 1-phosphate. UDP-glucose + H2O <=> UMP + D-Glucose 1-phosphate (R00287, EC 3.6.1.9). Catalysed by nucleoside triphosphate diphosphatase: A0128_01385.
* Sucrose <=> D-Glucose + D-Fructose. Sucrose + H2O <=> D-Fructose + D-Glucose (R00801, EC 3.2.1.20). Catalysed by alpha-glucosidase: A0128_14370.
* Cellulose <=> Cellodextrin. Cellulose + H2O <=> Cellulose + Cellodextrin (R11307, EC 3.2.1.4). Catalysed by endoglucanase: A0128_10240.
* Cellodextrin <=> Cellobiose (R11308, EC 3.2.1.4). Catalysed by endoglucanase: A0128_10240.
* D-Glucuronolactone <=> D-Glucarate. D-Glucuronolactone + NAD+ + 2 H2O <=> D-Glucarate + NADH + H+ (R02957, EC 1.2.1.3). Catalysed by aldehyde dehydrogenase (NAD+): A0128_15090.
* O-Succinyl-L-homoserine <=> 2-Oxobutanoate. O-Succinyl-L-homoserine + H2O <=> 2-Oxobutanoate + Succinate + Ammonia (R00999, EC 2.5.1.48). Catalysed by cystathionine gamma-synthase: A0128_00525.
* O-Succinyl-L-homoserine <=> L-Homocysteine. O-Succinyl-L-homoserine + Hydrogen sulfide <=> L-Homocysteine + Succinate (R01288, EC 2.5.1.48). Catalysed by cystathionine gamma-synthase: A0128_00525.
* Indole-3-acetaldehyde <=> Indole-3-acetate. Indole-3-acetaldehyde + NAD+ + H2O <=> Indole-3-acetate + NADH + H+ (R02678, EC 1.2.1.3). Catalysed by aldehyde dehydrogenase (NAD+): A0128_15090.
* (Indol-3-yl)acetamide <=> Indole-3-acetate. (Indol-3-yl)acetamide + H2O <=> Indole-3-acetate + Ammonia (R03096, EC 3.5.1.4). Catalysed by amidase: A0128_14215.
* 4-Hydroxybenzoyl-CoA <=> 4-Hydroxybenzoate. 4-Hydroxybenzoyl-CoA + H2O <=> 4-Hydroxybenzoate + CoA (R01301, EC 3.1.2.23). Catalysed by 4-hydroxybenzoyl-CoA thioesterase: A0128_05635.
* 3-Hydroxyanthranilate <=> Cinnavalininate. 2 3-Hydroxyanthranilate + 4 Oxygen <=> Cinnavalininate + 2 Superoxide + 2 Hydrogen peroxide + 2 H+ (R02670, EC 1.11.1.6). Catalysed by catalase: A0128_08195.
* Nicotinate D-ribonucleotide <=> Deamino-NAD+. Deamino-NAD+ + H2O <=> AMP + Nicotinate D-ribonucleotide (R03004, EC 3.6.1.9). Catalysed by nucleoside triphosphate diphosphatase: A0128_01385.
* Nicotinate D-ribonucleotide <=> Nicotinate D-ribonucleoside. Nicotinate D-ribonucleotide + H2O <=> Nicotinate D-ribonucleoside + Orthophosphate (R03346, EC 3.1.3.5). Catalysed by 5'/3'-nucleotidase: A0128_16640.
* NAD+ <=> Nicotinamide. NAD+ + Histone N6-acetyl-L-lysine + H2O <=> Nicotinamide + Histone-L-lysine + O-Acetyl-ADP-ribose + H+ (R10633, EC 2.3.1.286). Catalysed by NAD-dependent protein deacetylase/lipoamidase: A0128_10260.
* NAD+ <=> Nicotinamide. NAD+ + Protein N6-acetyl-L-lysine + H2O <=> Nicotinamide + Protein lysine + O-Acetyl-ADP-ribose + H+ (R10634, EC 2.3.1.286). Catalysed by NAD-dependent protein deacetylase/lipoamidase: A0128_10260.
* NAD+ <=> NADP+. NADPH + NAD+ + H+ <=> NADP+ + NADH + H+ (R13176, EC 7.1.1.1). Catalysed by proton-translocating NAD(P)+ transhydrogenase subunit alpha: A0128_00225, A0128_18000; proton-translocating NAD(P)+ transhydrogenase subunit beta: A0128_18005.
* dGDP <=> dGTP. dGTP + Pyruvate <=> dGDP + Phosphoenolpyruvate (R01858, EC 2.7.1.40). Catalysed by pyruvate kinase: A0128_05715, A0128_21655.
* dGDP <=> dGMP. ATP + dGMP <=> ADP + dGDP (R02090, EC 2.7.4.8). Catalysed by guanylate kinase: A0128_11565.
* dCDP <=> dCMP. ATP + dCMP <=> ADP + dCDP (R01665, EC 2.7.4.25). Catalysed by CMP/dCMP kinase: A0128_05595.
* L-Alanine <=> Pyruvate. L-Alanine + NAD+ + H2O <=> Pyruvate + Ammonia + NADH + H+ (R00396, EC 1.4.1.1). Catalysed by alanine dehydrogenase: A0128_07925.
* L-Alanine <=> D-Alanine (R00401, EC 5.1.1.1). Catalysed by alanine racemase: alr (A0128_21530).
* 4-Guanidinobutanamide <=> 4-Guanidinobutanoate. 4-Guanidinobutanamide + H2O <=> 4-Guanidinobutanoate + Ammonia (R03180, EC 3.5.1.4). Catalysed by amidase: A0128_14215.
* Indole <=> L-Tryptophan. L-Serine + Indole <=> L-Tryptophan + H2O (R00674, EC 4.2.1.20). Catalysed by tryptophan synthase alpha chain: A0128_06415; tryptophan synthase beta chain: A0128_06410.
* Pyridoxal phosphate <=> Pyridoxamine phosphate. Pyridoxamine phosphate + H2O + Oxygen <=> Pyridoxal phosphate + Ammonia + Hydrogen peroxide (R00277, EC 1.4.3.5). Catalysed by pyridoxamine 5'-phosphate oxidase: A0128_06675.
* O-Phospho-L-serine <=> L-Cysteine. O-Phospho-L-serine + Hydrogen sulfide <=> L-Cysteine + Orthophosphate (R07274, EC 2.5.1.47). Catalysed by cysteine synthase: A0128_07225, A0128_07820.
* Thymine <=> Thymidine. Thymidine + Orthophosphate <=> Thymine + 2-Deoxy-D-ribose 1-phosphate (R01570, EC 2.4.2.2, 2.4.2.4). Catalysed by thymidine phosphorylase: A0128_17345; purine/pyrimidine-nucleoside phosphorylase: A0128_01640.
* dTTP <=> dTMP. dTTP + H2O <=> dTMP + Diphosphate (R11323, EC 3.6.1.9, 3.6.1.-). Catalysed by nucleoside triphosphate diphosphatase: A0128_01385; nucleoside triphosphate pyrophosphatase: A0128_00070.
* Thymidine <=> dTMP. dTMP + H2O <=> Thymidine + Orthophosphate (R01569, EC 3.1.3.5). Catalysed by 5'/3'-nucleotidase: A0128_16640.
